One subsystem of 1382926.3 (emmamglass/PATHGENN), a genome-scale metabolic model of Helicobacter pylori oki828: 7 reactions and 2 genes.
The model file names no subsystems; reactions are grouped by the subsystem or pathway that their identifiers have in BiGG, VMH, KEGG or MetaCyc, so a group may be only a fragment of its pathway.
Identifiers like hpyh:HPOKI828_07355 are KEGG genes, often of other species, which seem to stand in for this genome's matching genes.

1. Valine Transaminase, EC 2.6.1.42, 2.6.1.6
   L-Valine + 2-Oxoglutarate ⇌ L-Glutamate + 3-Methyl-2-oxobutanoate  (cytosol)
   Genes: hpyh:HPOKI828_07355

2. Isoleucine Transaminase, EC 2.6.1.42
   L-Isoleucine + 2-Oxoglutarate ⇌ L-Glutamate + 3MOP  (cytosol)
   Genes: hpyh:HPOKI828_07355

3. BRANCHED-CHAINAMINOTRANSFERLEU-RXN, EC 2.6.1.42, 2.6.1.6, 2.6.1.67
   L-Leucine + 2-Oxoglutarate ⇌ L-Glutamate + 4MOP  (cytosol)
   Genes: hpyh:HPOKI828_07355

4. 3-methyl-2-oxobutanoate dehydrogenase, 4-Methyl-2-oxopentanoate transforming, EC 1.2.4.4
   4MOP + TPP + H+ ⇌ 3-Methyl-1-hydroxybutyl-TPP + CO2  (cytosol)
   Genes: vbs:EGM51_15505

5. 3-methyl-2-oxobutanoate dehydrogenase, 3-Methyl-2-oxopentanoate transforming, EC 1.2.4.4
   3MOP + TPP + H+ ⇌ 2-Methyl-1-hydroxybutyl-TPP + CO2  (cytosol)
   Genes: vbs:EGM51_15505

6. 3-methyl-2-oxobutanoate dehydrogenase, EC 1.2.4.4
   TPP + H+ + 3-Methyl-2-oxobutanoate ⇌ CO2 + 2-Methyl-1-hydroxypropyl-TPP  (cytosol)
   Genes: vbs:EGM51_15505

7. 3-methyl-2-oxobutanoate dehydrogenase, 2-Methyl-1-hydroxypropyl-ThPP transforming, EC 1.2.4.4
   2-Methyl-1-hydroxypropyl-TPP + Lipoamide ⇌ TPP + S-(2-Methylpropionyl)-dihydrolipoamide  (cytosol)
   Genes: vbs:EGM51_15505

Subsystem: Valine, leucine and isoleucine degradation